Lactobacillus rhamnosus strain ASCC 3029 (Tjmoutinho/Lactobacillus): Carbon fixation in photosynthetic organisms
Organism: Lacticaseibacillus rhamnosus
3 reactions and 6 genes.
The model file names no subsystems; reactions are grouped by the subsystem or pathway that their identifiers have in BiGG, VMH, KEGG or MetaCyc, so a group may be only a fragment of its pathway.

reaction | equation | compartment | EC | gene rule | PMID
rxn01334_c: Sedoheptulose 1,7-bisphosphate D-glyceraldehyde-3-phosphate-lyase | Sedoheptulose 1,7-bisphosphate <=> Glycerone-phosphate + D-Erythrose4-phosphate | cytosol | 4.1.2.-, 4.1.2.13 | 47715_._210_._peg_._116 or 47715_._210_._peg_._1300 or 47715_._210_._peg_._147 or 47715_._210_._peg_._365 | -
rxn01345_c: Sedoheptulose 1,7-bisphosphate 1-phosphohydrolase | H2O + Sedoheptulose 1,7-bisphosphate => Phosphate + Sedoheptulose7-phosphate | cytosol | 3.1.3.11, 3.1.3.37 | 47715_._210_._peg_._815 | -
rxn00548_c: D-fructose-6-phosphate D-erythrose-4-phosphate-lyase (adding phosphate; acetyl-phosphate-forming) | Phosphate + D-fructose-6-phosphate => H2O + Acetylphosphate + D-Erythrose4-phosphate | cytosol | 4.1.2.22 | 47715_._210_._peg_._1307 | -